One subsystem of GCF_964246095.1 (pascalaldo/bigg_models_data), a genome-scale metabolic model of an organism or community that the file does not name: 19 reactions and 24 genes.
The model file names no subsystems; reactions are grouped by the subsystem or pathway that their identifiers have in BiGG, VMH, KEGG or MetaCyc, so a group may be only a fragment of its pathway.

1. 3-deoxy-D-arabino-heptulosonate 7-phosphate synthetase, EC 2.5.1.54
   D-Erythrose 4-phosphate + H2O + Phosphoenolpyruvate => 2-Dehydro-3-deoxy-D-arabino-heptonate 7-phosphate + Phosphate  (cytosol)
   Genes: CLOINNGCF_964246095_00975
   Rhea 14717, 14718; KEGG R01826; MetaNetX MNXR97218

2. 3-dehydroquinate synthase, EC 4.2.3.4
   2-Dehydro-3-deoxy-D-arabino-heptonate 7-phosphate => 3-Dehydroquinate + Phosphate  (cytosol)
   Genes: CLOINNGCF_964246095_07690 or CLOINNGCF_964246095_10145
   Rhea 21968, 21969; KEGG R03083; MetaNetX MNXR97447

3. 3-dehydroquinate dehydratase, irreversible, EC 4.2.1.10
   3-Dehydroquinate => 3-Dehydroshikimate + H2O  (cytosol)
   Genes: CLOINNGCF_964246095_00930 or CLOINNGCF_964246095_05950 or CLOINNGCF_964246095_19720
   Rhea 21096, 21097; KEGG R03084; MetaNetX MNXR97449

4. Shikimate dehydrogenase, EC 1.1.1.25, 1.1.1.282
   3-Dehydroshikimate + H+ + NADPH <=> NADP+ + Shikimate  (cytosol)
   Genes: CLOINNGCF_964246095_00955 or CLOINNGCF_964246095_00970
   Rhea 17737, 17738; KEGG R02413; MetaNetX MNXR104378

5. Shikimate kinase, EC 2.7.1.71
   ATP + Shikimate => ADP + H+ + Shikimate 5-phosphate  (cytosol)
   Genes: CLOINNGCF_964246095_10145
   Rhea 13121, 13122; KEGG R02412; MetaNetX MNXR104379

6. 3-phosphoshikimate 1-carboxyvinyltransferase, EC 2.5.1.19
   Phosphoenolpyruvate + Shikimate 5-phosphate <=> 5-O-(1-Carboxyvinyl)-3-phosphoshikimate + Phosphate  (cytosol)
   Genes: CLOINNGCF_964246095_07705
   Rhea 21256, 21257; KEGG R03460; MetaNetX MNXR103226

7. Chorismate synthase, EC 4.2.3.5
   5-O-(1-Carboxyvinyl)-3-phosphoshikimate => Chorismate + Phosphate  (cytosol)
   Genes: CLOINNGCF_964246095_07695
   Rhea 21020, 21021; KEGG R01714; MetaNetX MNXR96709

8. Anthranilate synthase, EC 4.1.3.27
   Chorismate + L-Glutamine => Anthranilate + L-Glutamate + H+ + Pyruvate  (cytosol)
   Genes: CLOINNGCF_964246095_09610 or (CLOINNGCF_964246095_09605 and CLOINNGCF_964246095_09610)
   Rhea 21732, 21733; KEGG R00986; MetaNetX MNXR95843

9. Anthranilate phosphoribosyltransferase, EC 2.4.2.18
   Anthranilate + 5-Phospho-alpha-D-ribose 1-diphosphate => Diphosphate + N-(5-Phospho-D-ribosyl)anthranilate  (cytosol)
   Genes: CLOINNGCF_964246095_09610 or CLOINNGCF_964246095_09615
   Rhea 11768, 11769; KEGG R01073; MetaNetX MNXR95842

10. Phosphoribosylanthranilate isomerase (irreversible), EC 5.3.1.24
   N-(5-Phospho-D-ribosyl)anthranilate => 1-(2-Carboxyphenylamino)-1-deoxy-D-ribulose 5-phosphate  (cytosol)
   Genes: CLOINNGCF_964246095_09625
   Rhea 21540, 21541; KEGG R03509; MetaNetX MNXR103156

11. Indole-3-glycerol-phosphate synthase, EC 4.1.1.48
   1-(2-Carboxyphenylamino)-1-deoxy-D-ribulose 5-phosphate + H+ => C'-(3-Indolyl)-glycerol 3-phosphate + CO2 + H2O  (cytosol)
   Genes: CLOINNGCF_964246095_09620
   Rhea 23476, 23477; KEGG R03508; MetaNetX MNXR100814

12. Tryptophan synthase (indoleglycerol phosphate), EC 4.2.1.20
   C'-(3-Indolyl)-glycerol 3-phosphate + L-Serine => Glyceraldehyde 3-phosphate + H2O + L-Tryptophan  (cytosol)
   Genes: CLOINNGCF_964246095_09630 or (CLOINNGCF_964246095_09630 and CLOINNGCF_964246095_09635)
   Rhea 10532, 10533; KEGG R02722; MetaNetX MNXR104343

13. Tryptophan synthase (indoleglycerol phosphate), EC 4.1.2.8, 4.2.1.20
   C'-(3-Indolyl)-glycerol 3-phosphate => Glyceraldehyde 3-phosphate + Indole  (cytosol)
   Genes: CLOINNGCF_964246095_09630 or CLOINNGCF_964246095_09635
   Rhea 14081, 14082; KEGG R02340; MetaNetX MNXR99889

14. Tryptophan synthase (indole), EC 4.2.1.122, 4.2.1.20
   Indole + L-Serine => H2O + L-Tryptophan  (cytosol)
   Genes: CLOINNGCF_964246095_09630
   Rhea 26434, 26435; KEGG R00674; MetaNetX MNXR104946

15. Phenylalanine transaminase, EC 2.6.1.1, 2.6.1.5, 2.6.1.57, 2.6.1.9
   2-Oxoglutarate + L-Phenylalanine <=> L-Glutamate + Phenylpyruvate  (cytosol)
   Genes: CLOINNGCF_964246095_02045 or CLOINNGCF_964246095_12580 or CLOINNGCF_964246095_14095 or CLOINNGCF_964246095_14105
   Rhea 25152, 25153; KEGG R00694; MetaNetX MNXR126234

16. Tyrosine transaminase, EC 2.6.1.1, 2.6.1.5, 2.6.1.57, 2.6.1.9
   2-Oxoglutarate + L-Tyrosine <=> 3-(4-Hydroxyphenyl)pyruvate + L-Glutamate  (cytosol)
   Genes: CLOINNGCF_964246095_02045 or CLOINNGCF_964246095_12580 or CLOINNGCF_964246095_14095 or CLOINNGCF_964246095_14105
   Rhea 15093, 15094; KEGG R00734; MetaNetX MNXR105000

17. Chorismate mutase, EC 5.4.99.5
   Chorismate => Prephenate  (cytosol)
   Genes: CLOINNGCF_964246095_00975 or CLOINNGCF_964246095_07685 or CLOINNGCF_964246095_08625
   Rhea 13897, 13898; KEGG R01715; MetaNetX MNXR96708

18. Prephenate dehydrogenase, EC 1.3.1.12
   NAD+ + Prephenate => 3-(4-Hydroxyphenyl)pyruvate + CO2 + NADH  (cytosol)
   Genes: CLOINNGCF_964246095_07710
   Rhea 13869, 13870; KEGG R01728; MetaNetX MNXR103121

19. Prephenate dehydratase, EC 4.2.1.51, 4.2.1.91
   H+ + Prephenate => CO2 + H2O + Phenylpyruvate  (cytosol)
   Genes: CLOINNGCF_964246095_07685
   Rhea 21648, 21649; KEGG R01373; MetaNetX MNXR126086

Subsystem: Tyrosine, Tryptophan, and Phenylalanine Metabolism